AGORA2 Staphylococcus epidermidis VCU123, a genome-scale metabolic model of Staphylococcus epidermidis VCU123: subsystems with one or two reactions

- 1-Hydroxy-2-naphthoate + 2 proton + Nicotinamide adenine dinucleotide - reduced + O2 → 1,2-Naphthalenediol + Carbon dioxide + Water + Nicotinamide adenine dinucleotide in the cytosol. Salicylate hydroxylase (EC 1.14.13.1), encoded by SEVCU123_RS00115.
- proton + Nicotinamide adenine dinucleotide - reduced + O2 + Salicylic acid, o-Hydroxybenzoic acid → Catechol + Carbon dioxide + Water + Nicotinamide adenine dinucleotide in the cytosol. salicylate,NADH:oxygen oxidoreductase (1-hydroxylating, decarboxylating) (EC 1.14.13.1), encoded by SEVCU123_RS00115.
Subsystem: Polycyclic aromatic hydrocarbon degradation

- 2-Hydroxymuconate ⇌ 4-Oxalocrotonate in the cytosol. 4-oxalocrotonate tautomerase (EC 5.3.2.6), encoded by SEVCU123_RS01370.
- 2-Carboxy-2,5-dihydro-5-oxofuran-2-acetate + proton → 5-Oxo-4,5-dihydrofuran-2-acetate + Carbon dioxide in the cytosol. 4-carboxymuconolactone decarboxylase (EC 4.1.1.44), encoded by WP_002470645.1.
Subsystem: Benzoate degradation

- ATP + Dimethylallyl diphosphate + proton ⇌ Isopentenyladenosine-5-triphosphate + Diphosphate in the cytosol. 2-Isopentenyl-diphosphate:ATP delta2-isopentenyltransferase, encoded by SEVCU123_RS10485 or WP_002470175.1.
- ADP + Dimethylallyl diphosphate + proton ⇌ Isopnetenyladenosine-5-diphosphate + Diphosphate in the cytosol. 2-Isopentenyl-diphosphate:ADP delta2-isopentenyltransferase, encoded by SEVCU123_RS10485 or WP_002470175.1.
Subsystem: Zeatin biosynthesis

- 2-Oxocarboxylate + D-arginine ⇌ 5-Guanidino-2-oxopentanoate + D-Amino acid + proton in the cytosol. D-Arginine:2-oxoglutarate aminotransferase, encoded by dat [WP_001830829.1].
- 2-Oxocarboxylate + D-ornithinium(1+) ⇌ 5-amino-2-oxopentanoic acid + D-Amino acid + proton in the cytosol. D-Ornithine:2-oxoglutarate aminotransferase, encoded by dat [WP_001830829.1].
Subsystem: D-Arginine and D-ornithine metabolism

- (Hydroxymethylphenyl)succinyl-CoA + Nicotinamide adenine dinucleotide ⇌ Benzoylsuccinyl-CoA + proton + Nicotinamide adenine dinucleotide - reduced in the cytosol. (3S)-3-Hydroxyacyl-CoA:NAD+ oxidoreductase, encoded by SEVCU123_RS09700 or SEVCU123_RS09255 or EQW00_RS03020 [WP_002438397.1].
- 4-Methylmuconolactone ⇌ 3-Methylmuconolactone in the cytosol. 4-Carboxymethyl-4-methylbut-2-en-1,4-olide methylmutase, encoded by WP_002488831.1.
Subsystem: Toluene degradation

- 4-nitrophenyl phosphate(2-) + Water → proton + hydrogenphosphate + 4-Hydroxynitrobenzene, p-Nitrophenol in the cytosol. 4-Nitrophenyl phosphate phosphohydrolase (EC 3.1.3.1, 3.1.3.2, 3.1.3.41), encoded by uptA [WP_001831584.1].
- Benzamide + Water → benzoate + Ammonium in the cytosol. Acylamide aminohydrolase (EC 3.5.1.4), encoded by SEVCU123_RS07520.
Subsystem: Aminobenzoate degradation

- Apigenin 7-O-beta-D-glucoside + UDP-apiose ⇌ Apigenin 7-O-[beta-D-apiosyl-(1->2)-beta-D-glucoside] + proton + UDP in the cytosol. UDP-apiose:apigenin 7-O-beta-D-glucoside 2-O-beta-D-apiofuranosyltransferase, encoded by SEVCU123_RS00815.
Subsystem: Plant polysaccharide degradation

- 17-O-Acetylnorajmaline + Nicotinamide adenine dinucleotide phosphate ⇌ 1,2-Dihydrovomilenine + 2 proton + Nicotinamide adenine dinucleotide phosphate - reduced in the cytosol. 17-O-acetylnorajmaline:NADP+ oxidoreductase, encoded by EQW00_RS01815 [WP_002456704.1].
Subsystem: Indole alkaloid biosynthesis

- Biuret + Water ⇌ Allophanate + Ammonium in the cytosol. biuret amidohydrolase, encoded by SEVCU123_RS05190.
- Biuret + Water + proton ⇌ Carbon dioxide + Ammonium + Urea in the cytosol. Biuret amidohydrolase, encoded by SEVCU123_RS05190.
Subsystem: Atrazine degradation

- (3S)-Citryl-CoA ⇌ Acetyl-CoA + proton + Oxaloacetate in the cytosol. (3S)-citryl-CoA oxaloacetate-lyase (acetyl-CoA-forming), encoded by EQW00_RS10190 [WP_001830316.1] or SEVCU123_RS03265.
- 2-Oxobutanoate + Carbon dioxide ⇌ proton + Methyloxaloacetate in the cytosol. methyloxaloacetate carboxy-lyase (2-oxobutanoate-forming), encoded by mvaD [WP_001832151.1] or SEVCU123_RS00955.
Subsystem: C5-branched dibasic acid metabolism

- 4 proton [cytosol] + 0.5 O2 [cytosol] + Ubiquinol-8 [cytosol] → Water [cytosol] + 4 proton [extracellular space] + Ubiquinone-8 [cytosol]. Cytochrome Cbb3 oxidase (Ubiquinol) (EC 1.10.3.10), encoded by 904340.3.91_12.peg or 904340.3.92_11.peg or 904340.3.93_9.peg or 904340.3.94_10.peg.
- Water + Diphosphate → proton + 2 hydrogenphosphate in the cytosol. Inorganic Diphosphatase (EC 3.6.1.1), encoded by SEVCU123_RS04370 or EQW00_RS04710 [WP_001830428.1].
Subsystem: Oxidative phosphorylation

- 25(S)-trihydroxycoprostanoyl-CoA + Nicotinamide adenine dinucleotide ⇌ 3a,7a-Dihydroxy-5b-24-oxocholestanoyl-CoA + proton + Nicotinamide adenine dinucleotide - reduced in the cytosol. 3alpha,7alpha,24-trihydroxy-5beta-cholestanoyl-CoA oxidoreductase (NAD), encoded by SEVCU123_RS09255 or SEVCU123_RS09700 or EQW00_RS03020 [WP_002438397.1].
Subsystem: Steroid metabolism

- 2,3-Dimethylmalate ⇌ Propionate + Pyruvate in the cytosol. 2,3-Dimethylmalate pyruvate-lyase, encoded by menB [WP_001831706.1].
Subsystem: Nicotine degradation

- L-Glutamyl-tRNA(Glu) + proton + Nicotinamide adenine dinucleotide phosphate - reduced → L-Glutamate 1-semialdehyde + Nicotinamide adenine dinucleotide phosphate + tRNA (Glu) in the cytosol. glutamyl-tRNA reductase (EC 1.2.1.70), encoded by SEVCU123_RS00520 or WP_002489190.1.
- ATP + L-glutamate + tRNA (Glu) → AMP + L-Glutamyl-tRNA(Glu) + Diphosphate in the cytosol. Glutamyl-tRNA synthetase (EC 6.1.1.17), encoded by SEVCU123_RS07680.
Subsystem: tRNA Charging

- Water + Nicotinamide adenine dinucleotide + trans-Citral ⇌ Geranic acid + 2 proton + Nicotinamide adenine dinucleotide - reduced in the cytosol. geranial:NAD+ oxidoreductase, encoded by WP_002439689.1 or SEVCU123_RS06200.
- 3-Hydroxy-5-methylhex-4-enoyl-CoA + Nicotinamide adenine dinucleotide ⇌ 5-Methyl-3-oxo-4-hexenoyl-CoA + proton + Nicotinamide adenine dinucleotide - reduced in the cytosol. 3-hydroxy-5-methylhex-4-enoyl-CoA:NAD+ oxidoreductase, encoded by SEVCU123_RS09700 or SEVCU123_RS09255 or EQW00_RS03020 [WP_002438397.1].
Subsystem: Geraniol degradation

- gibberellin A1(1-) + Water → GA2 + D-Galactose in the cytosol. Beta-Galactosidase (EC 3.2.1.23), encoded by SEVCU123_RS08570.
Subsystem: Glycosphingolipid metabolism

- 5(S)-HPETE(1-) + 2 Reduced glutathione → 5(S)-HETE + Oxidized glutathione + Water in the cytosol. Glutathione Peroxidase (EC 1.11.1.9), encoded by WP_002470261.1 or WP_002438004.1.
Subsystem: Arachidonic acid metabolism

- Protein C-Terminal S-Farnesyl-L-Cysteine + S-Adenosyl-L-methionine → Protein C-Terminal S-Farnesyl-L-Cysteine Methyl Ester + S-Adenosyl-L-homocysteine + proton in the cytosol. S-Adenosyl-L-Methionine:Protein-C-Terminal-S-Farnesyl-L-Cysteine O-Methyltransferase (EC 2.1.1.100), encoded by EQW00_RS06195 [WP_001830827.1].
Subsystem: Ubiquinone synthesis

- Water + Isochorismate → 2,3-Dihydro-2,3-dihydroxybenzoate + Pyruvate in the cytosol. isochorismatase (EC 3.3.2.1), encoded by EQW00_RS04715 [WP_002457081.1].
Subsystem: Biosynthesis of siderophore group nonribosomal peptides

- CTP + 3-Deoxy-D-manno-2-octulosonate → CMP-3-deoxy-D-manno-octulosonate + Diphosphate in the cytosol. 3-deoxy-manno-octulosonate cytidylyltransferase (EC 2.7.7.38), encoded by WP_002470241.1 or SEVCU123_RS05400.
Subsystem: Lipopolysaccharide biosynthesis

- L-cysteate(1-) + proton → Carbon dioxide + Taurine in the cytosol. 3-Sulfoalanine Carboxy-Lyase (EC 4.1.1.15, 4.1.1.29), encoded by SEVCU123_RS10320.
- L-arginine + Taurine ⇌ Ornithine + Taurocyamine in the cytosol. L-arginine:taurine amidinotransferase, encoded by SEVCU123_RS01230 or EQW00_RS05455 [WP_001830731.1].
Subsystem: Taurine and hypotaurine metabolism

- Protein serine ⇌ [Protein]-D-serine in the cytosol. [Protein]-L-serine epimerase, encoded by SEVCU123_RS04960 or racE [WP_001830094.1].
- ATP + Protein histidine → ADP + proton + Protein N-pros-phosphohistidine in the cytosol. ATP:protein-L-histidine N(pi)-phosphotransferase, encoded by SEVCU123_RS00005 or EQW00_RS05755 [WP_001830869.1].
Subsystem: Histone phosphorylation

- cis-2-Methyl-5-isopropylhexa-2,5-dienal + Water + Nicotinamide adenine dinucleotide ⇌ cis-2-Methyl-5-isopropylhexa-2,5-dienoic acid + 2 proton + Nicotinamide adenine dinucleotide - reduced in the cytosol. cis-2-Methyl-5-isopropylhexa-2,5-dienal dehydrogenase, encoded by SEVCU123_RS06200 or WP_002439689.1.
- Water + Nicotinamide adenine dinucleotide + trans-2-Methyl-5-isopropylhexa-2,5-dienal ⇌ 2 proton + Nicotinamide adenine dinucleotide - reduced + trans-2-Methyl-5-isopropylhexa-2,5-dienoic acid in the cytosol. trans-2-Methyl-5-isopropylhexa-2,5-dienal dehydrogenase, encoded by WP_002439689.1 or SEVCU123_RS06200.
Subsystem: Limonene and pinene degradation

- Water + N-Methyl-2-oxoglutaramate ⇌ 2-Oxoglutarate + methylammonium in the cytosol. N-Methyl-2-oxoglutaramate methylamidohydrolase, encoded by EQW00_RS04045 [WP_002440552.1] or WP_002488917.1.
Subsystem: Primary amine metabolism

- Nicotinamide adenine dinucleotide - reduced + 2 Nitric oxide + 2 O2 → proton + Nicotinamide adenine dinucleotide + 2 Nitrate in the cytosol. nitric oxide dioxygenase (EC 1.14.12.17), encoded by 904340.3.26_88.peg.
- Nicotinamide adenine dinucleotide phosphate - reduced + 2 Nitric oxide + 2 O2 → proton + Nicotinamide adenine dinucleotide phosphate + 2 Nitrate in the cytosol. nitric oxide dioxygenase (EC 1.14.12.17), encoded by 904340.3.26_88.peg.
Subsystem: Nitrogen metabolism

- (Z)-Phenylacetaldehyde oxime ⇌ Benzyl cyanide + Water in the cytosol. (Z)-phenylacetaldehyde-oxime hydro-lyase, encoded by SEVCU123_RS03985 or EQW00_RS03815 [WP_001829764.1] or alr [WP_002457107.1].
Subsystem: Cyanoamino acid metabolism

- ATP + Lipoate ⇌ lipoyl-AMP(1-) + Diphosphate in the cytosol. RE1944 (EC 2.3.1.65), encoded by SEVCU123_RS02250.
Subsystem: Lipoate metabolism

- 1,2-Dehydroreticulinium + Nicotinamide adenine dinucleotide phosphate - reduced ⇌ Nicotinamide adenine dinucleotide phosphate + (R)-Reticuline in the cytosol. (R)-reticuline:NADP+ oxidoreductase, encoded by WP_002470347.1.
- S-Adenosyl-L-methionine + Phospholipid olefinic fatty acid ⇌ S-Adenosyl-L-homocysteine + proton + Phospholipid methylene fatty acid in the cytosol. S-Adenosyl-L-methionine:unsaturated-phospholipid methyltransferase, encoded by EQW00_RS06880 [WP_001831089.1] or SEVCU123_RS06555.
Subsystem: Isoquinoline alkaloid biosynthesis

- 2 proton + 2 superoxide → Hydrogen peroxide + O2 in the cytosol. Superoxide Dismutase (EC 1.15.1.1), encoded by SEVCU123_RS08165 or SEVCU123_RS08165.
- Hydrogen peroxide + Reduced thioredoxin → 2 Water + Oxidized thioredoxin in the cytosol. hydrogen peroxide reductase (thioredoxin) (EC 1.11.1.7), encoded by SEVCU123_RS10040 or SEVCU123_RS00670 or SEVCU123_RS10025 or SEVCU123_RS04935.
Subsystem: ROS detoxification

- ATP + Dephospho-CoA + proton ⇌ Adenine + 2-(5-triphosphoribosyl)-3-dephospho-CoA in the cytosol. triphosphoribosyl-dephospho-CoA synthase, encoded by upp [WP_001829916.1] or SEVCU123_RS05105 or SEVCU123_RS04145.
- Water + Peptide-L-methionine + Oxidized thioredoxin ⇌ Peptide-L-methionine (R)-S-oxide + Reduced thioredoxin in the cytosol. Peptide-methionine thioredoxin-disulfide S-oxidoreductase, encoded by SEVCU123_RS06380.
Subsystem: Others

- Nicotinamide adenine dinucleotide + 5beta-cholestane-3alpha,7alpha,26-triol ⇌ proton + Nicotinamide adenine dinucleotide - reduced + 3alpha,7alpha-dihydroxy-5beta-cholestan-26-al in the cytosol. Alcohol Dehydrogenase Bile Acid Biosynthesis, encoded by SEVCU123_RS02840 or WP_001832329.1 or SEVCU123_RS00235.
Subsystem: Bile acid synthesis